superpathway of acetate utilization and formation in an organism or community that the file does not name
Subsystem of Rpom_0 (C-CoMP-STC/rpom-fba), a genome-scale metabolic model of an organism or community that the file does not name. It holds 3 reactions and 8 genes.
The model file names no subsystems; reactions are grouped by the subsystem or pathway that their identifiers have in BiGG, VMH, KEGG or MetaCyc, so a group may be only a fragment of its pathway.

1. Acetate:CoA ligase (AMP-forming), EC 6.2.1.1
   acetate + ATP + CoA => acetyl-CoA + AMP + diphosphate  (cytosol)
   Genes: x(730) or x(729) or x(728) or x(727)

2. Acetyl-CoA:orthophosphate acetyltransferase, EC 2.3.1.8
   acetyl-CoA + phosphate <=> acetyl phosphate + CoA  (cytosol)
   Genes: x(12) or x(11)

3. ATP:acetate phosphotransferase, EC 2.7.2.1
   acetyl phosphate + ADP => acetate + ATP  (cytosol)
   Genes: x(443)

Genes: x, 730, 729, 728, 727, 443, 12, 11